A KEGG organism pathway
Organism: Brucella melitensis M28 (Prokaryotes > Bacteria > Alphaproteobacteria > Brucella)
The steps and any description are KEGG's general ones. This genome's genes are matched to them by orthology.
Only part of this genome's gene assignments is listed here.

[Genes]
BM28_A1140: phosphopyruvate hydratase [K01689; EC 4.2.1.11]
dnaK (BM28_A2113): Heat shock protein Hsp70 [K04043]
BM28_B0190: chaperonin GroEL [K04077; EC 5.6.1.7]
BM28_A0924: ribonuclease, Rne/Rng family protein [K08300; EC 3.1.26.12]
BM28_A1062: DEAD/DEAH box helicase domain-containing protein [K11927; EC 5.6.2.7]
BM28_B0578: ribonuclease R [K12573; EC 3.1.13.1]

The pathway described above: RNA degradation - Brucella melitensis M28
KEGG pathway bmz03018
Class: Genetic Information Processing > Folding, sorting and degradation

The correct processing, quality control and turnover of cellular RNA molecules are critical to many aspects in the expression of genetic information. In eukaryotes, two major pathways of mRNA decay exist and both pathways are initiated by poly(A) shortening of the mRNA. In the 5' to 3' pathway, this is followed by decapping which then permits the 5' to 3' exonucleolytic degradation of transcripts. In the 3' to 5' pathway, the exosome, a large multisubunit complex, plays a key role. The exosome exists in archaeal cells, too. In bacteria, endoribonuclease E, a key enzyme involved in RNA decay and processing, organizes a protein complex called degradosome. RNase E or R interacts with the phosphate-dependent exoribonuclease polynucleotide phosphorylase, DEAD-box helicases, and additional factors in the RNA-degrading complex.
